NAD metabolism in Bacteroides cellulosilyticus WH2
Subsystem of AGORA2 Bacteroides cellulosilyticus WH2, a genome-scale metabolic model of Bacteroides cellulosilyticus WH2, version 2.01. It holds 15 reactions and 12 genes.

1. L-aspartate oxidase (ASPO1), EC 1.4.3.16
   L-aspartate + Water + O2 -> Hydrogen peroxide + Ammonium + Oxaloacetate  (cytosol)
   Genes: BWH2_RS0103505

2. L-aspartate oxidase (ASPO5), EC 1.4.3.16
   L-aspartate + Fumarate -> proton + Iminoaspartate + Succinate  (cytosol)

3. quinolinate synthase (QULNS), EC 4.1.99.-
   Dihydroxyacetone phosphate + Iminoaspartate -> 2 Water + hydrogenphosphate + quinolinate(2-)  (cytosol)
   Genes: BWH2_RS0103260

4. Nicotinate-Nucleotide Diphosphorylase (Carboxylating) (NNDPR), EC 2.4.2.19
   2 proton + 5-Phospho-alpha-D-ribose 1-diphosphate + quinolinate(2-) -> Carbon dioxide + Nicotinate D-ribonucleotide + Diphosphate  (cytosol)
   Genes: BWH2_RS0125930

5. Nicotinate-Nucleotide Adenylyltransferase (NNATr), EC 2.7.7.1, 2.7.7.18
   ATP + proton + Nicotinate D-ribonucleotide -> Deamino-NAD+ + Diphosphate  (cytosol)
   Genes: BWH2_RS0118000

6. NAD synthase (nh3) (NADS1), EC 6.3.1.5, 6.3.5.1
   ATP + Deamino-NAD+ + Ammonium -> AMP + proton + Nicotinamide adenine dinucleotide + Diphosphate  (cytosol)
   Genes: BWH2_RS0120150

7. NAD Synthase (Glutamine-Hydrolysing) (NADS2), EC 6.3.5.1
   ATP + Deamino-NAD+ + L-glutamine + Water -> AMP + L-glutamate + proton + Nicotinamide adenine dinucleotide + Diphosphate  (cytosol)
   Genes: BWH2_RS0120150

8. Nicotinate-nucleotide dimethylbenzimidazole phosphoribosyltransferase (NNDMBRT), EC 2.4.2.21
   5,6-Dimethylbenzimidazole + Nicotinate D-ribonucleotide -> N1-(5-Phospho-alpha-D-ribosyl)-5,6-dimethylbenzimidazole + proton + Nicotinate  (cytosol)
   Genes: BWH2_RS0108200

9. NAPRTase (NAPRT), EC 2.4.2.11
   proton + Nicotinate + 5-Phospho-alpha-D-ribose 1-diphosphate -> Nicotinate D-ribonucleotide + Diphosphate  (cytosol)

10. Nicotinate D-Ribonucleotide Phosphohydrolase (NT5C), EC 3.1.3.-, 3.1.3.5
   Water + Nicotinate D-ribonucleotide -> Nicotinate D-ribonucleoside + hydrogenphosphate  (cytosol)
   Genes: BWH2_RS0124795 or BWH2_RS0124800 or BWH2_RS0124175

11. nucleotide phosphatase (NP1_r), EC 2.4.2.1
   proton + Nicotinate + alpha-D-Ribose 1-phosphate <-> Nicotinate D-ribonucleoside + hydrogenphosphate  (cytosol)
   Genes: BWH2_RS0113670 or BWH2_RS0126040

12. L-aspartate oxidase (ASPO6), EC 1.4.3.16
   L-aspartate + O2 -> Hydrogen peroxide + proton + Iminoaspartate  (cytosol)
   Genes: BWH2_RS0103505

13. NAD Kinase (NADK), EC 2.7.1.23
   ATP + Nicotinamide adenine dinucleotide -> ADP + proton + Nicotinamide adenine dinucleotide phosphate  (cytosol)
   Genes: BWH2_RS0114305

14. NAD kinase (dTTP) (NADK2), EC 2.7.1.23
   dTTP + Nicotinamide adenine dinucleotide -> dTDP + proton + Nicotinamide adenine dinucleotide phosphate  (cytosol)
   Genes: BWH2_RS0114305

15. Purine-Nucleoside Phosphorylase (PNP), EC 2.4.2.-, 2.4.2.1
   hydrogenphosphate + N-Ribosylnicotinamide <-> proton + Nicotinamide + alpha-D-Ribose 1-phosphate  (cytosol)
   Genes: BWH2_RS0126040 or BWH2_RS0113670

Genes: BWH2_RS0103505, BWH2_RS0114305, BWH2_RS0120150, BWH2_RS0118000, BWH2_RS0108200, BWH2_RS0125930, BWH2_RS0113670, BWH2_RS0126040, BWH2_RS0124795, BWH2_RS0124800, BWH2_RS0124175, BWH2_RS0103260